Phenylalanine metabolism in [Clostridium] asparagiforme == lavalense (metagenomic species pangenome msp_0360)
Subsystem of Gut microbiome atlas model msp_0360, a genome-scale metabolic model of [Clostridium] asparagiforme == lavalense (metagenomic species pangenome msp_0360). It holds 11 reactions.
The model file names no subsystems; reactions are grouped by the subsystem or pathway that their identifiers have in BiGG, VMH, KEGG or MetaCyc, so a group may be only a fragment of its pathway.

1. acetaldehyde:NAD+ oxidoreductase (CoA-acetylating) (rxn00171), EC 1.2.1.10
   NAD + CoA + Acetaldehyde => NADH + Acetyl-CoA + H+  (cytosol)

2. L-Phenylalanine:2-oxoglutarate aminotransferase (rxn00493), EC 2.6.1.1, 2.6.1.1, 2.6.1.9, 2.6.1.5, 2.6.1.57, 2.6.1.58, 2.6.1.9
   2-Oxoglutarate + L-Phenylalanine <=> L-Glutamate + Phenylpyruvate  (cytosol)

3. D-Phenylalanine:2-oxoglutarate aminotransferase (rxn01156), EC 2.6.1.21
   2-Oxoglutarate + D-Phenylalanine <=> Phenylpyruvate + D-Glutamate  (cytosol)

4. N-Benzoylglycine amidohydrolase (rxn01037), EC 3.5.1.32
   H2O + Hippurate <=> Glycine + Benzoate  (cytosol)

5. Phenylpropanoate:NAD+ delta2-oxidoreductase (rxn01610), EC 1.3.1.31
   NADH + H+ + (E)-Cinnamate => NAD + Phenylpropanoate  (cytosol)

6. 3-phenylpropanoate,NADH:oxygen oxidoreductase (2,3-hydroxylating) (rxn04597), EC 1.14.12.19, 1.14.12.-
   NADH + O2 + H+ + Phenylpropanoate => NAD + cis-3-(3-carboxyethyl)-3,5-cyclohexadiene-1,2-diol  (cytosol)

7. Phenylglyoxylate:NAD+ oxidoreductase (rxn01772), EC 1.2.1.58
   NAD + CoA + Benzoylformate => NADH + CO2 + Benzoyl-CoA  (cytosol)

8. 2-phenylacetamide amidohydrolase (rxn01843), EC 3.5.1.4
   H2O + H+ + 2-Phenylacetamide <=> NH3 + PACT  (cytosol)

9. Phenylacetate:CoA ligase (rxn01842), EC 6.2.1.30
   ATP + CoA + PACT => PPi + AMP + Phenylacetyl-CoA  (cytosol)

10. trans-Cinnamate,NADH:oxygen oxidoreductase (2,3-hydroxylating) (rxn04598), EC 1.14.12.19, 1.14.12.-
   NADH + O2 + H+ + (E)-Cinnamate => NAD + cis-3-(3-Carboxyethenyl)-3,5-cyclohexadiene-1,2-diol  (cytosol)

11. (3S)-3-hydroxyacyl-CoA hydro-lyase (rxn04751), EC 4.2.1.17
   H2O + 5-Carboxy-2-pentenoyl-CoA => (3S)-3-Hydroxyadipyl-CoA  (cytosol)